S_parasanguinis (behzadk/ParaGEM): Alternate Carbon Metabolism
Organism: an organism or community that the file does not name
64 reactions and 57 genes.
The model file names no subsystems; reactions are grouped by the subsystem or pathway that their identifiers have in BiGG, VMH, KEGG or MetaCyc, so a group may be only a fragment of its pathway.

1. 5-dehydro-D-gluconate reductase, EC 1.1.1.69
   5-Dehydro-D-gluconate + H+ + NADPH <=> D-Gluconate + NADP+  (cytosol)
   Genes: AEH55167_1

2. Arbutin 6-phosphate glucohydrolase, EC 3.2.1.86
   Arbutin 6-phosphate + H2O => D-Glucose 6-phosphate + Hydroquinone  (cytosol)
   Genes: AEH55370_1

3. Phosphoglucomutase, EC 5.4.2.5
   D-Glucose 1-phosphate <=> D-Glucose 6-phosphate  (cytosol)
   Genes: AEH55263_1 or AEH55772_1

4. N-Acetylneuraminate lyase, EC 4.1.3.3
   N-Acetylneuraminate => N-Acetyl-D-mannosamine + Pyruvate  (cytosol)
   Genes: AEH56572_1

5. N-acetyl-D-mannosamine kinase, EC 2.7.1.60
   N-Acetyl-D-mannosamine + ATP => N-Acetyl-D-mannosamine 6-phosphate + ADP + H+  (cytosol)
   Genes: AEH55554_1 or AEH55916_1

6. N-acetylmannosamine 6-phosphate epimerase, EC 5.1.3.9
   N-Acetyl-D-mannosamine 6-phosphate <=> N-Acetyl-D-glucosamine 6-phosphate  (cytosol)
   Genes: AEH56566_1

7. N-acetylglucosamine-6-phosphate deacetylase, EC 3.5.1.25
   N-Acetyl-D-glucosamine 6-phosphate + H2O => Acetate + D-Glucosamine 6-phosphate  (cytosol)
   Genes: AEH57010_1

8. Glucosamine-6-phosphate deaminase, EC 3.5.99.6
   D-Glucosamine 6-phosphate + H2O => D-Fructose 6-phosphate + Ammonium  (cytosol)
   Genes: AEH55219_1 or AEH56553_1

9. D-fructose 6-phosphate phosphatase
   D-Fructose 6-phosphate + H2O => D-Fructose + Phosphate  (cytosol)
   Genes: AEH56230_1

10. Hexokinase (D-fructose:ATP), EC 2.7.1.4
   ATP + D-Fructose => ADP + D-Fructose 6-phosphate + H+  (cytosol)
   Genes: AEH56148_1 or AEH56660_1

11. Mannose-6-phosphate isomerase, EC 5.3.1.8
   D-Mannose 6-phosphate <=> D-Fructose 6-phosphate  (cytosol)
   Genes: AEH56139_1

12. Alcohol dehydrogenase (glycerol), EC 1.1.1.72
   D-Glyceraldehyde + H+ + NADH <=> Glycerol + NAD+  (cytosol)
   Genes: AEH55604_1

13. Glycerol dehydrogenase, EC 1.1.1.6
   Glycerol + NAD+ => Dihydroxyacetone + H+ + NADH  (cytosol)
   Genes: AEH56749_1

14. Glycerol kinase, EC 2.7.1.30
   ATP + Glycerol => ADP + Glycerol 3-phosphate + H+  (cytosol)
   Genes: AEH55412_1

15. Glycerol-3-phosphatase, EC 3.1.3.21
   Glycerol 3-phosphate + H2O => Glycerol + Phosphate  (cytosol)
   Genes: AEH56230_1

16. Alcohol dehydrogenase (butanol), EC 1.1.1, 1.1.1.-
   NAD+ + Butanol <=> Butanal + H+ + NADH  (cytosol)
   Genes: AEH55604_1

17. L-fucose isomerase, EC 5.3.1.3
   D Arabinose <=> D-Ribulose  (cytosol)
   Genes: AEH56441_1

18. Arginine deiminase, EC 3.5.3.6
   L-Arginine + H2O => L-Citrulline + Ammonium  (cytosol)
   Genes: AEH55212_1

19. 6-phospho-beta-glucosidase
   H2O + 6pgg c => D-Glucose 6-phosphate + D-Glucose  (cytosol)
   Genes: AEH55370_1

20. Beta-fructofuranosidase, EC 3.2.1.26
   H2O + Sucrose 6-phosphate => D-Fructose + D-Glucose 6-phosphate  (cytosol)
   Genes: AEH55108_1 or AEH56150_1

21. Fructose-1-phosphate kinase, EC 2.7.1.56
   ATP + D-Fructose 1-phosphate => ADP + D-Fructose 1,6-bisphosphate + H+  (cytosol)
   Genes: AEH55622_1

22. A-galactosidase (melibiose), EC 3.2.1.22
   H2O + Melibiose => D-Galactose + D-Glucose  (cytosol)
   Genes: AEH55775_1 or AEH56192_1

23. Galactokinase, EC 2.7.1.6
   ATP + D-Galactose <=> ADP + Alpha-D-Galactose 1-phosphate + H+  (cytosol)
   Genes: AEH55773_1

24. Ketoinositol reductase
   Myo-Inositol + NADP+ <=> H+ + NADPH + 2-Inosose  (cytosol)
   Genes: AEH55129_1

25. B-galactosidase, EC 3.2.1.23
   H2O + Lactose => D-Galactose + D-Glucose  (cytosol)
   Genes: AEH56391_1

26. 2-O-alpha-mannosyl-6-phosphate-D-glycerate hydrolase, EC 3.2.1.170
   H2O + 2(alpha-D-Mannosyl-6-phosphate)-D-glycerate => (R)-Glycerate + D-Mannose 6-phosphate  (cytosol)
   Genes: AEH56659_1

27. Mannose 6-phosphate phosphatase
   H2O + D-Mannose 6-phosphate => D-Mannose + Phosphate  (cytosol)
   Genes: AEH55707_1 or AEH56230_1

28. Hexokinase (D-mannose:ATP), EC 2.7.1.7
   ATP + D-Mannose => ADP + H+ + D-Mannose 6-phosphate  (cytosol)

29. Phosphomannomutase, EC 5.4.2.8
   D-Mannose 1-phosphate <=> D-Mannose 6-phosphate  (cytosol)
   Genes: AEH55488_1

30. 2-Oxobutanoate formate lyase, EC 2.3.1.54
   2-Oxobutanoate + CoA => Formate + Propanoyl-CoA  (cytosol)
   Genes: (AEH56009_1 and AEH56254_1) or (AEH56741_1 and AEH56747_1)

31. Pyruvate synthase
   2-Oxobutanoate + CoA + Ferredoxin (oxidized form 4:2) <=> CO2 + H+ + Propanoyl-CoA + Ferredoxin (reduced form 4:2)  (cytosol)

32. 4-methyl-2-oxopentaoate dehydrogenase (ferredoxin)
   4-Methyl-2-oxopentanoate + CoA + Ferredoxin (oxidized form 4:2) <=> CO2 + H+ + Isovaleryl-CoA + Ferredoxin (reduced form 4:2)  (cytosol)

33. 3-methyl-2-oxopentanoate dehydrogenase (ferredoxin)
   (S)-3-Methyl-2-oxopentanoate + CoA + Ferredoxin (oxidized form 4:2) <=> CO2 + H+ + 2-Methylbutanoyl-CoA + Ferredoxin (reduced form 4:2)  (cytosol)

34. Phosphate acetyltransferase, EC 2.3.1.8
   Phosphate + Propanoyl-CoA => CoA + Propanoyl phosphate  (cytosol)
   Genes: AEH55485_1

35. Propionate kinase, EC 2.7.2.15
   ADP + Propanoyl phosphate <=> ATP + Propionate (n-C3:0)  (cytosol)
   Genes: AEH56694_1

36. Phenylacetate-CoA ligase, EC 6.2.1.30
   ATP + CoA + Phenylacetic acid => AMP + Phenylacetyl-CoA + Diphosphate  (cytosol)

37. Phosphofructokinase, EC 2.7.1.56
   ATP + D-Tagatose 6-phosphate => ADP + H+ + D-Tagatose 1,6-biphosphate  (cytosol)
   Genes: AEH55280_1 or AEH55723_1

38. Tagatose-bisphosphate aldolase, EC 4.1.2.40
   D-Tagatose 1,6-biphosphate <=> Dihydroxyacetone phosphate + Glyceraldehyde 3-phosphate  (cytosol)
   Genes: AEH55722_1

39. Rhamnulose-1-phosphate aldolase, EC 4.1.2.19
   L-Rhamnulose 1-phosphate <=> Dihydroxyacetone phosphate + L-Lactaldehyde  (cytosol)
   Genes: AEH55594_1

40. Lactaldehyde dehydrogenase, EC 1.2.1.22
   H2O + L-Lactaldehyde + NAD+ => 2 H+ + L-Lactate + NADH  (cytosol)

41. Phosphoglycolate phosphatase, EC 3.1.3.18
   2-Phosphoglycolate + H2O => Glycolate + Phosphate  (cytosol)
   Genes: AEH55645_1 or AEH55772_1 or AEH55872_1 or AEH56376_1 or AEH56486_1 or AEH56603_1

42. Glycolate oxidase
   2-Demethylmenaquinone 8 + Glycolate => 2-Demethylmenaquinol 8 + Glyoxylate  (cytosol)

43. Phosphopentomutase, EC 5.4.2, 5.4.2.2, 5.4.2.7
   Alpha-D-Ribose 1-phosphate <=> Alpha-D-Ribose 5-phosphate  (cytosol)
   Genes: AEH55437_1

44. Ribose 5-phosphate phosphatase
   H2O + Alpha-D-Ribose 5-phosphate => Phosphate + D-Ribose  (cytosol)
   Genes: AEH56230_1

45. Ribokinase, EC 2.7.1.15
   ATP + D-Ribose => ADP + H+ + Alpha-D-Ribose 5-phosphate  (cytosol)

46. Phosphopentomutase 2 (deoxyribose), EC 5.4.2.7
   2-Deoxy-D-ribose 1-phosphate <=> 2-Deoxy-D-ribose 5-phosphate  (cytosol)
   Genes: AEH55437_1

47. Deoxyribose-phosphate aldolase, EC 4.1.2.4
   2-Deoxy-D-ribose 5-phosphate => Acetaldehyde + Glyceraldehyde 3-phosphate  (cytosol)
   Genes: AEH55688_1

48. L-rhamnose isomerase, EC 5.3.1.14
   L-Rhamnose <=> L-Rhamnulose  (cytosol)
   Genes: AEH55595_1

49. Rhamnulokinase, EC 2.7.1.5
   ATP + L-Rhamnulose => ADP + H+ + L-Rhamnulose 1-phosphate  (cytosol)
   Genes: AEH55596_1

50. Sucrose hydrolyzing enzyme, EC 3.2.1.48
   H2O + Sucrose => D-Fructose + D-Glucose  (cytosol)
   Genes: AEH55108_1 or AEH56150_1 or AEH56191_1

51. Trehalose-6-phosphate hydrolase, EC 3.2.1.93
   H2O + Alpha,alpha'-Trehalose 6-phosphate => D-Glucose 6-phosphate + D-Glucose  (cytosol)
   Genes: AEH56011_1

52. UDPglucose 4-epimerase, EC 5.1.3.2
   UDPglucose <=> UDPgalactose  (cytosol)
   Genes: AEH55317_1 or AEH55770_1

53. Amylomaltase (maltotriose), EC 2.4.1.25
   Maltose + Maltotriose => D-Glucose + Maltotetraose  (cytosol)
   Genes: AEH56449_1

54. Amylomaltase (maltotetraose), EC 2.4.1.25
   Maltose + Maltotetraose => D-Glucose + Maltopentaose  (cytosol)
   Genes: AEH56449_1

55. Amylomaltase (maltopentaose), EC 2.4.1.25
   Maltose + Maltopentaose => D-Glucose + Maltohexaose  (cytosol)
   Genes: AEH56449_1

56. Amylomaltase (maltohexaose), EC 2.4.1.25
   Maltose + Maltohexaose => D-Glucose + Maltoheptaose  (cytosol)
   Genes: AEH56449_1

57. Maltodextrin glucosidase (maltoheptaose), EC 3.2.1.20
   H2O + Maltoheptaose => D-Glucose + Maltohexaose  (cytosol)
   Genes: AEH55398_1 or AEH56191_1 or AEH56192_1

58. Maltodextrin glucosidase (maltohexaose), EC 3.2.1.20
   H2O + Maltohexaose => D-Glucose + Maltopentaose  (cytosol)
   Genes: AEH55398_1 or AEH56191_1 or AEH56192_1

59. Maltodextrin glucosidase (maltopentaose), EC 3.2.1.74
   H2O + Maltopentaose => D-Glucose + Maltotetraose  (cytosol)
   Genes: AEH55398_1 or AEH56191_1 or AEH56192_1

60. Maltodextrin glucosidase (maltotetraose)
   H2O + Maltotetraose => D-Glucose + Maltotriose  (cytosol)
   Genes: AEH55398_1 or AEH56191_1 or AEH56192_1

61. Maltodextrin glucosidase (maltotriose), EC 3.2.1.20
   H2O + Maltotriose => D-Glucose + Maltose  (cytosol)
   Genes: AEH55398_1 or AEH56191_1 or AEH56192_1

62. Maltodextrin phosphorylase (maltopentaose), EC 2.4.1.1
   Maltopentaose + Phosphate <=> D-Glucose 1-phosphate + Maltotetraose  (cytosol)
   Genes: AEH56448_1

63. Maltodextrin phosphorylase (maltohexaose), EC 2.4.1.1
   Maltohexaose + Phosphate <=> D-Glucose 1-phosphate + Maltopentaose  (cytosol)
   Genes: AEH56448_1

64. Maltodextrin phosphorylase (maltoheptaose), EC 2.4.1.1
   Maltoheptaose + Phosphate <=> D-Glucose 1-phosphate + Maltohexaose  (cytosol)
   Genes: AEH56448_1

Genes: AEH55167_1, AEH55370_1, AEH56572_1, AEH57010_1, AEH55604_1, AEH56449_1, AEH56566_1, AEH55554_1, AEH55916_1, AEH56441_1, AEH55212_1, AEH55688_1, AEH56230_1, AEH55108_1, AEH56150_1, AEH55622_1, AEH55219_1, AEH56553_1, AEH55773_1, AEH55775_1, AEH56192_1, AEH56749_1, AEH55412_1, AEH56148_1, AEH56660_1, AEH55129_1, AEH56391_1, AEH56139_1, AEH56659_1, AEH55398_1, AEH56191_1, AEH56448_1, AEH55707_1, AEH56009_1, AEH56254_1, AEH56741_1, AEH56747_1, AEH55280_1, AEH55723_1, AEH55645_1, AEH55772_1, AEH55872_1, AEH56376_1, AEH56486_1, AEH56603_1, AEH55263_1, AEH55488_1, AEH56694_1, AEH55437_1, AEH55485_1, AEH55595_1, AEH55596_1, AEH55594_1, AEH55722_1, AEH56011_1, AEH55317_1, AEH55770_1